One subsystem of AGORA2 Klebsiella sp M5al, a genome-scale metabolic model of Klebsiella sp M5al, version 2.01: 22 reactions and 32 genes.
Reactions are grouped by the subsystem they have in other AGORA2 strains.

- Citrate <=> cis-Aconitate + Water in the cytoplasm. aconitase (half-reaction A, Citrate hydro-lyase) (EC 4.2.1.3), encoded by Klebsiella_sp_M5al__.RAST.CDS.954 or (unknown gene and Klebsiella_sp_M5al__.RAST.CDS.2346).
- cis-Aconitate + Water <=> Isocitrate in the cytoplasm. aconitase (half-reaction B, Isocitrate hydro-lyase) (EC 4.2.1.3), encoded by Klebsiella_sp_M5al__.RAST.CDS.954 or (unknown gene and Klebsiella_sp_M5al__.RAST.CDS.2346).
- Isocitrate => glyoxylate + Succinate in the cytoplasm. Isocitrate lyase (EC 4.1.3.1), encoded by Klebsiella_sp_M5al__.RAST.CDS.302.
- Flavin adenine dinucleotide oxidized + Succinate <=> Flavin adenine dinucleotide reduced + Fumarate in the cytoplasm. succinate dehydrogenase (EC 1.3.5.2), encoded by Klebsiella_sp_M5al__.RAST.CDS.1636 or Klebsiella_sp_M5al__.RAST.CDS.1637 or ((Klebsiella_sp_M5al__.RAST.CDS.459 or Klebsiella_sp_M5al__.RAST.CDS.1638) and (Klebsiella_sp_M5al__.RAST.CDS.1639 or Klebsiella_sp_M5al__.RAST.CDS.458) and unknown gene) or Klebsiella_sp_M5al__.RAST.CDS.456 or Klebsiella_sp_M5al__.RAST.CDS.3220 or Klebsiella_sp_M5al__.RAST.CDS.457.
- Fumarate + Menaquinol 8 => Menaquinone 8 + Succinate in the cytoplasm. fumarate reductase (EC 1.3.99.1), encoded by Klebsiella_sp_M5al__.RAST.CDS.459 or Klebsiella_sp_M5al__.RAST.CDS.1638 or (unknown gene and Klebsiella_sp_M5al__.RAST.CDS.3220 and Klebsiella_sp_M5al__.RAST.CDS.457 and Klebsiella_sp_M5al__.RAST.CDS.1637 and Klebsiella_sp_M5al__.RAST.CDS.1636 and Klebsiella_sp_M5al__.RAST.CDS.456) or ((Klebsiella_sp_M5al__.RAST.CDS.1638 or Klebsiella_sp_M5al__.RAST.CDS.459) and (Klebsiella_sp_M5al__.RAST.CDS.458 or Klebsiella_sp_M5al__.RAST.CDS.1639)).
- L-malate + Menaquinone 8 => Menaquinol 8 + Oxaloacetate in the cytoplasm. Malate dehydrogenase (menaquinone 8 as acceptor) (EC 1.1.5.4), encoded by Klebsiella_sp_M5al__.RAST.CDS.3213 or Klebsiella_sp_M5al__.RAST.CDS.3986.
- L-malate + Nicotinamide adenine dinucleotide <=> proton + Nicotinamide adenine dinucleotide - reduced + Oxaloacetate in the cytoplasm. Malate Dehydrogenase (EC 1.1.1.299, 1.1.1.37), encoded by Klebsiella_sp_M5al__.RAST.CDS.5084 or Klebsiella_sp_M5al__.RAST.CDS.3362.
- Citrate + Coenzyme A + proton <=> Acetyl-CoA + Water + Oxaloacetate in the cytoplasm. Oxaloacetate synthase, reversible (EC 2.3.3.1, 2.3.3.3, 4.1.3.7), encoded by Klebsiella_sp_M5al__.RAST.CDS.1635 or Klebsiella_sp_M5al__.RAST.CDS.3834.
- ATP + Oxaloacetate => ADP + Carbon dioxide + Phosphoenolpyruvate in the cytoplasm. phosphoenolpyruvate carboxykinase (EC 4.1.1.49), encoded by Klebsiella_sp_M5al__.RAST.CDS.5219 or Klebsiella_sp_M5al__.RAST.CDS.3525.
- Ubiquinone-8 + Succinate => Fumarate + Ubiquinol-8 in the cytoplasm. succinate dehydrogenase (irreversible) (EC 1.3.5.2), encoded by Klebsiella_sp_M5al__.RAST.CDS.459 or Klebsiella_sp_M5al__.RAST.CDS.1638 or (Klebsiella_sp_M5al__.RAST.CDS.3220 and unknown gene and Klebsiella_sp_M5al__.RAST.CDS.457 and Klebsiella_sp_M5al__.RAST.CDS.1637 and Klebsiella_sp_M5al__.RAST.CDS.1636 and Klebsiella_sp_M5al__.RAST.CDS.456) or ((Klebsiella_sp_M5al__.RAST.CDS.459 or Klebsiella_sp_M5al__.RAST.CDS.1638) and (Klebsiella_sp_M5al__.RAST.CDS.458 or Klebsiella_sp_M5al__.RAST.CDS.1639)).
- 2-Demethylmenaquinol 8 + Fumarate => 2-Demethylmenaquinone 8 + Succinate in the cytoplasm. fumarate reductase (EC 1.3.99.1), encoded by Klebsiella_sp_M5al__.RAST.CDS.1638 or Klebsiella_sp_M5al__.RAST.CDS.459 or (unknown gene and Klebsiella_sp_M5al__.RAST.CDS.3220 and Klebsiella_sp_M5al__.RAST.CDS.1637 and Klebsiella_sp_M5al__.RAST.CDS.457 and Klebsiella_sp_M5al__.RAST.CDS.1636 and Klebsiella_sp_M5al__.RAST.CDS.456) or ((Klebsiella_sp_M5al__.RAST.CDS.1638 or Klebsiella_sp_M5al__.RAST.CDS.459) and (Klebsiella_sp_M5al__.RAST.CDS.458 or Klebsiella_sp_M5al__.RAST.CDS.1639)).
- ATP + Coenzyme A + Succinate <=> ADP + hydrogenphosphate + Succinyl-CoA in the cytoplasm. succinyl-CoA synthetase (ADP-forming) (EC 6.2.1.5), encoded by Klebsiella_sp_M5al__.RAST.CDS.1642 and Klebsiella_sp_M5al__.RAST.CDS.1643.
- dihydrolipoamide + Succinyl-CoA => S-Succinyldihydrolipoamide + Coenzyme A in the cytoplasm. succinyl-CoA:enzyme N6-(dihydrolipoyl)lysine S-succinyltransferase, irreversible, encoded by Klebsiella_sp_M5al__.RAST.CDS.1641.
- 3-Carboxy-1-hydroxypropyl-ThPP + lipoamide <=> S-Succinyldihydrolipoamide + Thiamine diphosphate in the cytoplasm. 3-Carboxy-1-hydroxypropyl-ThPP:lipoamide (EC 1.2.4.2), encoded by Klebsiella_sp_M5al__.RAST.CDS.1640.
- 2-Oxoglutarate + proton + Thiamine diphosphate => 3-Carboxy-1-hydroxypropyl-ThPP + Carbon dioxide in the cytoplasm. 2-oxoglutarate dehydrogenase (EC 1.2.4.2), encoded by Klebsiella_sp_M5al__.RAST.CDS.1640.
- Fumarate + Ubiquinol-8 => Ubiquinone-8 + Succinate in the cytoplasm. fumarate reductase (EC 1.3.99.1), no gene assigned.
- Fumarate + Water <=> L-malate in the cytoplasm. Fumarase (EC 4.2.1.2), encoded by Klebsiella_sp_M5al__.RAST.CDS.3258 or Klebsiella_sp_M5al__.RAST.CDS.3223 or Klebsiella_sp_M5al__.RAST.CDS.1649 or Klebsiella_sp_M5al__.RAST.CDS.3257.
- Flavin adenine dinucleotide oxidized + L-malate => Flavin adenine dinucleotide reduced + Oxaloacetate in the cytoplasm. (S)-Malate:FAD oxidoreductase, irreversible, encoded by Klebsiella_sp_M5al__.RAST.CDS.3986 or Klebsiella_sp_M5al__.RAST.CDS.3213.
- L-malate + Ubiquinone-8 => Oxaloacetate + Ubiquinol-8 in the cytoplasm. Malate dehydrogenase (ubiquinone 8 as acceptor) (EC 1.1.5.4), encoded by Klebsiella_sp_M5al__.RAST.CDS.3986 or Klebsiella_sp_M5al__.RAST.CDS.3213.
- L-malate + Nicotinamide adenine dinucleotide => Carbon dioxide + Nicotinamide adenine dinucleotide - reduced + Pyruvate in the cytoplasm. malic enzyme (NAD) (EC 1.1.1.38), encoded by Klebsiella_sp_M5al__.RAST.CDS.2742.
- Citrate => Acetate + Oxaloacetate in the cytoplasm. Citrate Lyase (EC 4.1.3.6), encoded by Klebsiella_sp_M5al__.RAST.CDS.859 or Klebsiella_sp_M5al__.RAST.CDS.860 or Klebsiella_sp_M5al__.RAST.CDS.858.
- Flavin adenine dinucleotide reduced + Ubiquinone-8 <=> Flavin adenine dinucleotide oxidized + Ubiquinol-8 in the cytoplasm. succinate dehyrdogenase (EC 1.3.99.1), encoded by ((Klebsiella_sp_M5al__.RAST.CDS.1639 or Klebsiella_sp_M5al__.RAST.CDS.458) and (Klebsiella_sp_M5al__.RAST.CDS.459 or Klebsiella_sp_M5al__.RAST.CDS.1638)) or Klebsiella_sp_M5al__.RAST.CDS.1636 or Klebsiella_sp_M5al__.RAST.CDS.1637.

Genes: Klebsiella_sp_M5al__.RAST.CDS.1640, Klebsiella_sp_M5al__.RAST.CDS.954, Klebsiella_sp_M5al__.RAST.CDS.2346, Klebsiella_sp_M5al__.RAST.CDS.859, Klebsiella_sp_M5al__.RAST.CDS.860, Klebsiella_sp_M5al__.RAST.CDS.858, Klebsiella_sp_M5al__.RAST.CDS.459, Klebsiella_sp_M5al__.RAST.CDS.1638, Klebsiella_sp_M5al__.RAST.CDS.3220, Klebsiella_sp_M5al__.RAST.CDS.457, Klebsiella_sp_M5al__.RAST.CDS.1637, Klebsiella_sp_M5al__.RAST.CDS.1636, Klebsiella_sp_M5al__.RAST.CDS.456, Klebsiella_sp_M5al__.RAST.CDS.458, Klebsiella_sp_M5al__.RAST.CDS.1639, Klebsiella_sp_M5al__.RAST.CDS.3258, Klebsiella_sp_M5al__.RAST.CDS.3223, Klebsiella_sp_M5al__.RAST.CDS.1649, Klebsiella_sp_M5al__.RAST.CDS.3257, Klebsiella_sp_M5al__.RAST.CDS.302, Klebsiella_sp_M5al__.RAST.CDS.3986, Klebsiella_sp_M5al__.RAST.CDS.3213, Klebsiella_sp_M5al__.RAST.CDS.5084, Klebsiella_sp_M5al__.RAST.CDS.3362, Klebsiella_sp_M5al__.RAST.CDS.2742, Klebsiella_sp_M5al__.RAST.CDS.1635, Klebsiella_sp_M5al__.RAST.CDS.3834, Klebsiella_sp_M5al__.RAST.CDS.5219, Klebsiella_sp_M5al__.RAST.CDS.3525, Klebsiella_sp_M5al__.RAST.CDS.1642, Klebsiella_sp_M5al__.RAST.CDS.1643, Klebsiella_sp_M5al__.RAST.CDS.1641

Subsystem: Citric acid cycle